Brevibacillus_laterosporus_GI-9_SEED_model (opencobra/COBRA.papers): Biotin metabolism
Organism: Brevibacillus laterosporus
3 reactions and 4 genes.
The model file names no subsystems; reactions are grouped by the subsystem or pathway that their identifiers have in BiGG, VMH, KEGG or MetaCyc, so a group may be only a fragment of its pathway.

- L-Alanine + H+ + Pimeloyl-CoA -> CoA + CO2 + 8-Amino-7-oxononanoate in the cytosol_0. 6 Carboxyhexanoyl CoA L alanine C carboxyhexanoyltransferase decarboxylating (EC 2.3.1.47), encoded by BLGI_RS18180.
- S-Adenosyl-L-methionine + 8-Amino-7-oxononanoate <-> 7-8-Diaminononanoate + S-Adenosyl-4-methylthio-2-oxobutanoate in the cytosol_0. S-Adenosyl-L-methionine:8-amino-7-oxononanoate aminotransferase (EC 2.6.1.62), encoded by BLGI_RS15485 or BLGI_RS18195.
- ATP + CO2 + 7-8-Diaminononanoate -> ADP + Phosphate + 3 H+ + Dethiobiotin in the cytosol_0. 7,8-Diaminononanoate:carbon-dioxide cyclo-ligase (EC 6.3.3.3), encoded by BLGI_RS18190.